Organism: Saccharomyces cerevisiae S288C
Source: YMDB

Proteins
Probable 1-acyl-sn-glycerol-3-phosphate acyltransferase (SLC1, YDL052C, P33333); Glycerol-3-phosphate O-acyltransferase 1 (GPT1, YBL011W, P32784); Glycerol-3-phosphate O-acyltransferase 2 (GPT2, YKR067W, P36148); Lysophospholipid acyltransferase (ALE1, YOR175C, Q08548); CDP-diacylglycerol--glycerol-3-phosphate 3-phosphatidyltransferase (PGS1, YCL004W, P25578); Phosphatidate cytidylyltransferase (CDS1, YBR029C, P38221); Cardiolipin synthase (CRD1, YDL142C, Q07560); Lipase 5 (TGL5, YOR081C, Q12043); Lipase 4 (TGL4, YKR089C, P36165); Phosphatidylglycerophosphatase GEP4, mitochondrial (GEP4, YHR100C, P38812); Taz1p (N1NWI7); Cld1p (N1P9W4); Mitochondrial distribution and morphology protein 35 (MDM35, YKL053C-A, O60200); Mitochondrial distribution and morphology protein 10 (MDM10, YAL010C, P18409); Maintenance of mitochondrial morphology protein 1 (MMM1, YLL006W, P41800); Mitochondrial distribution and morphology protein 34 (MDM34, YGL219C, P53083); Phosphatidate cytidylyltransferase, mitochondrial (TAM41, YGR046W, P53230); Protein UPS1, mitochondrial (UPS1, YLR193C, Q05776); Lysophosphatidic acid:oleoyl-CoA acyltransferase 1 (LOA1, YPR139C, Q06508); Mitochondrial distribution and morphology protein 12 (MDM12, YOL009C, Q92328)

Metabolites
Coenzyme A; Glycerol 3-phosphate; Pyrophosphate; LPA(16:0/0:0); Cytidine triphosphate; Palmityl-CoA; Dihydroxyacetone phosphate; Cytidine monophosphate; NADPH; NADP; hexadec-2-enoyl-CoA; palmitoyl-CoA; hydron; water; phosphate; PA(16:0/16:1(9Z)); CL(14:0/15:1(9Z)/16:1(11Z)/25:1(11Z)); 1-MLCL(0:0/16:0/16:0/16:0); 2-MLCL(16:0/16:0/16:0/0:0); CDP-DG(14:0/15:1(9Z)); CDP-DG(16:1(11Z)/25:1(11Z)); PA(14:0/15:1(9Z)); PGP(16:0/16:0); PG(16:0/16:0); Glycerone phosphate

Reactions of these enzymes among the pathway's metabolites
1. PA(14:0/15:1(9Z)) + Hydrogen Ion + Cytidine triphosphate => Pyrophosphate + CDP-DG(14:0/15:1(9Z)); enzyme: Phosphatidate cytidylyltransferase (CDS1), Phosphatidate cytidylyltransferase, mitochondrial (TAM41)
2. CDP-DG(14:0/15:1(9Z)) + Glycerol 3-phosphate => PGP(16:0/16:0) + Hydrogen Ion + Cytidine monophosphate; enzyme: CDP-diacylglycerol--glycerol-3-phosphate 3-phosphatidyltransferase (PGS1)
3. PGP(16:0/16:0) + water => phosphate + PG(16:0/16:0); enzyme: Phosphatidylglycerophosphatase GEP4, mitochondrial (GEP4)
4. PG(16:0/16:0) + CDP-DG(16:1(11Z)/25:1(11Z)) => Cytidine monophosphate + Hydrogen Ion + CL(14:0/15:1(9Z)/16:1(11Z)/25:1(11Z)); enzyme: Cardiolipin synthase (CRD1)
5. CL(14:0/15:1(9Z)/16:1(11Z)/25:1(11Z)) => 1-MLCL(0:0/16:0/16:0/16:0); enzyme: Cld1p (N1P9W4)
6. 2-MLCL(16:0/16:0/16:0/0:0) => CL(14:0/15:1(9Z)/16:1(11Z)/25:1(11Z)); enzyme: Taz1p (N1NWI7)

Pathway: Cardiolipin Biosynthesis CL(14:0/15:1(9Z)/16:1(11Z)/25:1(11Z)) (PW008921)